One subsystem of Path2Models BMID000000140356, a genome-scale metabolic model of Azospirillum lipoferum (strain 4B): 15 reactions and 30 genes.
The model assigns no subsystems; reactions are grouped by the KEGG pathway of their KEGG reaction, so a group may be only a fragment of its pathway. Arrows are two-way because the pipeline did not curate directions.

- H2O + crotonoyl-CoA(4-) <=> (S)-3-hydroxybutanoyl-CoA(4-) in the intracellular. (S)-3-Hydroxybutanoyl-CoA hydro-lyase (EC 4.2.1.-, 4.2.1.116, 4.2.1.17, 4.2.1.55), encoded by AZOLI_1115 or AZOLI_3178 or MetaCyc_GJAA_5054_MONOMER or MetaCyc_GJAA_2983_MONOMER or MetaCyc_GJAA_3495_MONOMER or MetaCyc_GJAA_3548_MONOMER or MetaCyc_GJAA_1036_MONOMER or MetaCyc_GJAA_1678_MONOMER or MetaCyc_GJAA_1683_MONOMER or MetaCyc_GJAA_2553_MONOMER. KEGG R03026.
- diphosphate(3-) + anthraniloyl-CoA(4-) + AMP <=> CoA + anthranilate + ATP in the intracellular. Anthranilate:CoA ligase (AMP-forming) (EC 6.2.1.32), encoded by AZOLI_p10337. KEGG R00982.
- 3 H(+) + NADH(2-) + anthranilate + dioxygen <=> CO(2) + NH4(+) + catechol + NAD(+) in the intracellular. Anthranilate,NADH:oxygen oxidoreductase (1,2-hydroxylating, deaminating, decarboxylating) (EC 1.14.12.1), encoded by AZOLI_p11024 or AZOLI_p11025 or AZOLI_p11026 or AZOLI_p11027 or AZOLI_p20647 or AZOLI_p20648 or AZOLI_p20649. KEGG R00823.
- 3 H(+) + anthranilate + dioxygen + NADPH <=> CO(2) + NH4(+) + catechol + NADP(+) in the intracellular. Anthranilate,NADPH:oxygen oxidoreductase (1,2-hydroxylating, deaminating, decarboxylating) (EC 1.14.12.1), encoded by AZOLI_p11024 or AZOLI_p11025 or AZOLI_p11026 or AZOLI_p11027 or AZOLI_p20647 or AZOLI_p20648 or AZOLI_p20649. KEGG R00825.
- H2O + benzamide <=> NH4(+) + benzoate in the intracellular. Acylamide aminohydrolase (EC 3.5.1.13, 3.5.1.4, 3.5.5.1), encoded by AZOLI_p10966 or AZOLI_p10983 or AZOLI_p30194. KEGG R05590.
- H2O + Benzoyl phosphate <=> 2 H(+) + benzoate + phosphate in the intracellular. Benzoyl phosphate phosphohydrolase (EC 3.6.1.7), encoded by AZOLI_0309. KEGG R01421.
- diphosphate(3-) + AMP + benzoyl-CoA <=> CoA + benzoate + ATP in the intracellular. benzoate:CoA ligase (AMP-forming) (EC 6.2.1.25), encoded by MetaCyc_GJAA_3247_MONOMER. KEGG R01422.
- H2O + 3,4-dihydroxybenzoate + formaldehyde + NAD(+) <=> H(+) + NADH(2-) + dioxygen + vanillate in the intracellular. vanillate:oxygen oxidoreductase (demethylating) (EC 1.14.13.82), encoded by AZOLI_p10989. KEGG R05274.
- H(+) + benzene-1,2,4-triol + NAD(+) <=> 2 H(+) + NADH(2-) + 2-hydroxy-1,4-benzoquinone in the intracellular. 1,2,4-trihydroxybenzene:NAD oxidoreductase (EC 1.6.5.7), no gene assigned. KEGG R05399.
- H2O + vanillin + NAD(+) <=> 2 H(+) + NADH(2-) + vanillate in the intracellular. vanillin:NAD oxidoreductase (EC 1.2.1.67), encoded by MetaCyc_GJAA_4870_MONOMER. KEGG R05699.
- H(+) + cob(I)alamin + vanillate <=> 3,4-dihydroxybenzoate + Methylcobalamin in the intracellular. R07668 (EC 2.1.1.-), encoded by AZOLI_p10989. KEGG R07668.
- 3,4-dihydroxybenzoate + 5-methyltetrahydrofolate(2-) <=> (6S)-5,6,7,8-tetrahydrofolate + vanillate in the intracellular. RXN-2.c (EC 2.1.1.-), encoded by AZOLI_p10989 or MetaCyc_GJAA_3819_MONOMER. KEGG R10136.
- acetate + 3-hydroxy-5- oxohexanoyl-CoA <=> acetyl-CoA(4-) + 3-hydroxy-5-oxohexanoate in the intracellular. 3-hydroxy-5-oxohexanoyl-CoA:acetate CoA-transferase (EC 2.8.3.-, 2.8.3.8), encoded by AZOLI_p40132 or AZOLI_p40133. KEGG R07832.
- diphosphate(3-) + AMP + 4-hydroxybenzoyl-CoA(4-) <=> CoA + 4-hydroxybenzoate + ATP in the intracellular. 4-Hydroxybenzoate:CoA ligase (AMP-forming) (EC 6.2.1.27), encoded by AZOLI_p40108. KEGG R01300.
- (S)-mandelate <=> (R)-mandelate in the intracellular. mandelate racemase (EC 5.1.2.2), encoded by MetaCyc_GJAA_5350_MONOMER. KEGG R03791.

Subsystem: Aminobenzoate degradation